Transport, extracellular in Streptococcus agalactiae CCUG 47293 (part 3 of 3)
Subsystem of AGORA2 Streptococcus agalactiae CCUG 47293, a genome-scale metabolic model of Streptococcus agalactiae CCUG 47293, version 2.01. It holds 464 reactions and 132 genes.

- H+ [extracellular space] + Sodium [cytosol] ⇌ H+ [cytosol] + Sodium [extracellular space]. Sodium Proton Antiporter (H:Na Is 1:1), encoded by (SAG0076_RS113590 or SAG0076_RS111900) or (unknown gene and (SAG0076_RS111900 or SAG0076_RS113590)).
- Ammonium [extracellular space] ⇌ Ammonium [cytosol]. Transport of Ammonium ion (EC 3.2.1.18), no gene assigned.
- H+ [extracellular space] + Nisoldipine (M5) Glucuronide [extracellular space] → H+ [cytosol] + Nisoldipine (M5) Glucuronide [cytosol]. Glucuronate transport in via proton symport Nisoldipine (M5) Glucuronide, no gene assigned.
- Nisoldipine (M5) [cytosol] → Nisoldipine (M5) [extracellular space]. beta-glucuronidase reaction product export Nisoldipine (M5), no gene assigned.
- H+ [extracellular space] + Norverapamil Glucuronide [extracellular space] → H+ [cytosol] + Norverapamil Glucuronide [cytosol]. Glucuronate transport in via proton symport Norverapamil Glucuronide, no gene assigned.
- Norverapamil [cytosol] → Norverapamil [extracellular space]. beta-glucuronidase reaction product export Norverapamil, no gene assigned.
- N-Hydroxylated Phenacetin Glucuronide [extracellular space] + H+ [extracellular space] → N-Hydroxylated Phenacetin Glucuronide [cytosol] + H+ [cytosol]. Glucuronate transport in via proton symport N-Hydroxylated Phenacetin Glucuronide, no gene assigned.
- N-Hydroxylated Phenacetin [cytosol] → N-Hydroxylated Phenacetin [extracellular space]. beta-glucuronidase reaction product export N-Hydroxylated Phenacetin, no gene assigned.
- O2 [extracellular space] → O2 [cytosol]. O2 transport in via diffusion, no gene assigned.
- H+ [extracellular space] + O-Desmethylepigalantamine Glucuronide [extracellular space] → H+ [cytosol] + O-Desmethylepigalantamine Glucuronide [cytosol]. Glucuronate transport in via proton symport O-Desmethylepigalantamine Glucuronide, no gene assigned.
- O-Desmethylepigalantamine [cytosol] → O-Desmethylepigalantamine [extracellular space]. beta-glucuronidase reaction product export O-Desmethylepigalantamine, no gene assigned.
- H+ [extracellular space] + O-Desmethylgalantamine Glucuronide [extracellular space] → H+ [cytosol] + O-Desmethylgalantamine Glucuronide [cytosol]. Glucuronate transport in via proton symport O-Desmethylgalantamine Glucuronide, no gene assigned.
- O-Desmethylgalantamine [cytosol] → O-Desmethylgalantamine [extracellular space]. beta-glucuronidase reaction product export O-Desmethylgalantamine, no gene assigned.
- H+ [extracellular space] + Etravarine Monohydroxylated Glucuronide (M7) [extracellular space] → H+ [cytosol] + Etravarine Monohydroxylated Glucuronide (M7) [cytosol]. Glucuronate transport in via proton symport Etravarine Monohydroxylated Glucuronide (M7), no gene assigned.
- Etravarine Monohydroxylated (M1, M2, M3) [cytosol] → Etravarine Monohydroxylated (M1, M2, M3) [extracellular space]. beta-glucuronidase reaction product export Etravarine Monohydroxylated (M1  M2  M3), no gene assigned.
- H+ [extracellular space] + Phenobarbital O-Glucuronide [extracellular space] → H+ [cytosol] + Phenobarbital O-Glucuronide [cytosol]. Glucuronate transport in via proton symport Phenobarbital O-Glucuronide, no gene assigned.
- P-Hydroxyphenobarbital [cytosol] → P-Hydroxyphenobarbital [extracellular space]. beta-glucuronidase reaction product export P-Hydroxyphenobarbital, no gene assigned.
- H+ [extracellular space] + L-phenylalanine [extracellular space] ⇌ H+ [cytosol] + L-phenylalanine [cytosol]. L-phenylalanine reversible transport via proton symport, no gene assigned.
- H+ [extracellular space] + 3-(3-Hydroxyphenyl)Propionate Glucuronide [extracellular space] → H+ [cytosol] + 3-(3-Hydroxyphenyl)Propionate Glucuronide [cytosol]. Glucuronate transport in via proton symport 3-(3-Hydroxyphenyl)Propionate Glucuronide, no gene assigned.
- p-hydroxyphenylpropionic acid [cytosol] → p-hydroxyphenylpropionic acid [extracellular space]. beta-glucuronidase reaction product export 3-(3-hydroxyphenyl)propionate, no gene assigned.
- H+ [extracellular space] + Phenacetin Glucuronide [extracellular space] → H+ [cytosol] + Phenacetin Glucuronide [cytosol]. Glucuronate transport in via proton symport Phenacetin Glucuronide, no gene assigned.
- ATP [cytosol] + H2O [cytosol] + phosphate [extracellular space] → ADP [cytosol] + H+ [cytosol] + 2 phosphate [cytosol]. phosphate transport via ABC system (EC 3.6.3.27), encoded by (SAG0076_RS112230 or SAG0076_RS115600) and (SAG0076_RS112225 or SAG0076_RS115595) and (SAG0076_RS115585 or SAG0076_RS112215 or SAG0076_RS115580) and (SAG0076_RS115590 or SAG0076_RS112220).
- ATP [cytosol] + H2O [cytosol] + (R)-Pantothenate [extracellular space] → ADP [cytosol] + H+ [cytosol] + phosphate [cytosol] + (R)-Pantothenate [cytosol]. Pantothenate transport via ECF transporter, no gene assigned.
- H+ [extracellular space] + Probenecid Acyl Beta-D-Glucuronide [extracellular space] → H+ [cytosol] + Probenecid Acyl Beta-D-Glucuronide [cytosol]. Glucuronate transport in via proton symport Probenecid Acyl Beta-D-Glucuronide, no gene assigned.
- Probenecid [cytosol] → Probenecid [extracellular space]. beta-glucuronidase reaction product export Probenecid, no gene assigned.
- H+ [extracellular space] + Prontosil Glucuronide [extracellular space] → H+ [cytosol] + Prontosil Glucuronide [cytosol]. Glucuronate transport in via proton symport Prontosil Glucuronide, no gene assigned.
- Prontosil [cytosol] → Prontosil [extracellular space]. beta-glucuronidase reaction product export Prontosil, no gene assigned.
- H+ [extracellular space] + Propranolol Glucuronide [extracellular space] → H+ [cytosol] + Propranolol Glucuronide [cytosol]. Glucuronate transport in via proton symport Propranolol Glucuronide, no gene assigned.
- Propranolol [cytosol] → Propranolol [extracellular space]. beta-glucuronidase reaction product export Propranolol, no gene assigned.
- ATP [cytosol] + H2O [cytosol] + L-proline [extracellular space] → ADP [cytosol] + H+ [cytosol] + phosphate [cytosol] + L-proline [cytosol]. L-proline transport via ABC system, encoded by SAG0076_RS119785 or SAG0076_RS0110325.
- H+ [extracellular space] + Paroxetine Mii Glucuronide [extracellular space] → H+ [cytosol] + Paroxetine Mii Glucuronide [cytosol]. Glucuronate transport in via proton symport Paroxetine Mii Glucuronide, no gene assigned.
- Paroxetine Mii [cytosol] → Paroxetine Mii [extracellular space]. beta-glucuronidase reaction product export Paroxetine Mii, no gene assigned.
- H+ [extracellular space] + Paroxetine Mi Glucuronide [extracellular space] → H+ [cytosol] + Paroxetine Mi Glucuronide [cytosol]. Glucuronate transport in via proton symport Paroxetine Mi Glucuronide, no gene assigned.
- Paroxetine Mi [cytosol] → Paroxetine Mi [extracellular space]. beta-glucuronidase reaction product export Paroxetine Mi, no gene assigned.
- ATP [cytosol] + H2O [cytosol] + Putrescine [extracellular space] → ADP [cytosol] + H+ [cytosol] + phosphate [cytosol] + Putrescine [cytosol]. Putrescine-ABC transport (EC 3.6.3.31), encoded by SAG0076_RS116115 and unknown genes and SAG0076_RS116125 and SAG0076_RS116130 and SAG0076_RS116120 and unknown gene.
- H+ [extracellular space] + pitavastatin-glucuronide [extracellular space] → H+ [cytosol] + pitavastatin-glucuronide [cytosol]. Glucuronate transport in via proton symport pitavastatin-glucuronide, no gene assigned.
- pitavastatin [cytosol] → pitavastatin [extracellular space]. beta-glucuronidase reaction product export pitavastatin, no gene assigned.
- H+ [extracellular space] + pravastatin glucuronide [extracellular space] → H+ [cytosol] + pravastatin glucuronide [cytosol]. Glucuronate transport in via proton symport pravastatin glucuronide, no gene assigned.
- pravastatin [cytosol] → pravastatin [extracellular space]. beta-glucuronidase reaction product export pravastatin, no gene assigned.
- ATP [cytosol] + H2O [cytosol] + Ubiquinone-8 [extracellular space] → ADP [cytosol] + H+ [cytosol] + phosphate [cytosol] + Ubiquinone-8 [cytosol]. Ubiquinone-8 uptake via ABC transporter, no gene assigned.
- H+ [extracellular space] + Lactam N-Glucuronide Of R406 [extracellular space] → H+ [cytosol] + Lactam N-Glucuronide Of R406 [cytosol]. Glucuronate transport in via proton symport Lactam N-Glucuronide Of R406, no gene assigned.
- R406 [cytosol] → R406 [extracellular space]. beta-glucuronidase reaction product export R406, no gene assigned.
- H+ [extracellular space] + Glucuronide R529 [extracellular space] → H+ [cytosol] + Glucuronide R529 [cytosol]. Glucuronate transport in via proton symport Glucuronide R529, no gene assigned.
- R529 [cytosol] → R529 [extracellular space]. beta-glucuronidase reaction product export R529, no gene assigned.
- Regorafenib [cytosol] → Regorafenib [extracellular space]. beta-glucuronidase reaction product export regorafenib, no gene assigned.
- H+ [extracellular space] + Repaglinide Acyl-Beta-D-Glucuronide [extracellular space] → H+ [cytosol] + Repaglinide Acyl-Beta-D-Glucuronide [cytosol]. Glucuronate transport in via proton symport Repaglinide Acyl-Beta-D-Glucuronide, no gene assigned.
- Repaglinide [cytosol] → Repaglinide [extracellular space]. beta-glucuronidase reaction product export Repaglinide, no gene assigned.
- H+ [extracellular space] + Riboflavin [extracellular space] ⇌ H+ [cytosol] + Riboflavin [cytosol]. riboflavin transport in via proton symport reversible, encoded by SAG0076_RS119200.
- H+ [extracellular space] + SKF 104557 Carbamyl Glucuronide [extracellular space] → H+ [cytosol] + SKF 104557 Carbamyl Glucuronide [cytosol]. Glucuronate transport in via proton symport SKF 104557 Carbamyl Glucuronide, no gene assigned.
- SKF 104557 (N-Despropyl Ropinirole) [cytosol] → SKF 104557 (N-Despropyl Ropinirole) [extracellular space]. beta-glucuronidase reaction product export SKF 104557  (N-Despropyl Ropinirole), no gene assigned.
- H+ [extracellular space] + SKF 96990 Glucuronide [extracellular space] → H+ [cytosol] + SKF 96990 Glucuronide [cytosol]. Glucuronate transport in via proton symport SKF 96990 Glucuronide, no gene assigned.
- SKF 96990 [cytosol] → SKF 96990 [extracellular space]. beta-glucuronidase reaction product export SKF 96990, no gene assigned.
- H+ [extracellular space] + SKF 89124 Glucuronide [extracellular space] → H+ [cytosol] + SKF 89124 Glucuronide [cytosol]. Glucuronate transport in via proton symport SKF 89124 Glucuronide, no gene assigned.
- Hydroxy Ropinirole [cytosol] → Hydroxy Ropinirole [extracellular space]. beta-glucuronidase reaction product export Hydroxy Ropinirole, no gene assigned.
- H+ [extracellular space] + rosuvastatin-glucuronide [extracellular space] → H+ [cytosol] + rosuvastatin-glucuronide [cytosol]. Glucuronate transport in via proton symport rosuvastatin-glucuronide, no gene assigned.
- rosuvastatin [cytosol] → rosuvastatin [extracellular space]. beta-glucuronidase reaction product export rosuvastatin, no gene assigned.
- R-6-Hydroxywarfarin Glucuronate [extracellular space] + H+ [extracellular space] → R-6-Hydroxywarfarin Glucuronate [cytosol] + H+ [cytosol]. Glucuronate transport in via proton symport R-6-Hydroxywarfarin Glucuronate, no gene assigned.
- R-6-Hydroxywarfarin [cytosol] → R-6-Hydroxywarfarin [extracellular space]. beta-glucuronidase reaction product export R-6-Hydroxywarfarin, no gene assigned.
- R-7-Hydroxy Warfarin Glucuronate [extracellular space] + H+ [extracellular space] → R-7-Hydroxy Warfarin Glucuronate [cytosol] + H+ [cytosol]. Glucuronate transport in via proton symport R-7-Hydroxy Warfarin Glucuronate, no gene assigned.
- R-7-Hydroxywarfarin [cytosol] → R-7-Hydroxywarfarin [extracellular space]. beta-glucuronidase reaction product export R-7-Hydroxywarfarin, no gene assigned.
- R-8-Hydroxywarfarin Glucuronate [extracellular space] + H+ [extracellular space] → R-8-Hydroxywarfarin Glucuronate [cytosol] + H+ [cytosol]. Glucuronate transport in via proton symport R-8-Hydroxywarfarin Glucuronate, no gene assigned.
- R-8-Hydroxywarfarin [cytosol] → R-8-Hydroxywarfarin [extracellular space]. beta-glucuronidase reaction product export R-8-Hydroxywarfarin, no gene assigned.
- Phosphoenolpyruvate [cytosol] + Salicin [extracellular space] → Pyruvate [cytosol] + Salicin 6-phosphate [cytosol]. salicin transport via PEP:Pyr PTS, encoded by (SAG0076_RS112890 or SAG0076_RS118205) and (SAG0076_RS118205 or SAG0076_RS112890) and SAG0076_RS113040 and (SAG0076_RS112890 or SAG0076_RS118205) and unknown gene.
- Phosphoenolpyruvate [cytosol] + D-glucitol [extracellular space] → Pyruvate [cytosol] + D-Sorbitol 6-phosphate [cytosol]. D sorbitol transport via PEPPyr PTS, encoded by unknown genes and SAG0076_RS113040.
- Sb-611855 (Intermediate Of M3) [cytosol] → Sb-611855 (Intermediate Of M3) [extracellular space]. beta-glucuronidase reaction product export Sb-611855 (Intermediate Of M3), no gene assigned.
- Sb_Y (Intermediate Of M4) [cytosol] → Sb_Y (Intermediate Of M4) [extracellular space]. beta-glucuronidase reaction product export Sb_Y (Intermediate Of M4), no gene assigned.
- H+ [extracellular space] + SCH 488128 [extracellular space] → H+ [cytosol] + SCH 488128 [cytosol]. Glucuronate transport in via proton symport SCH 488128, no gene assigned.
- H+ [extracellular space] + SCH 57871 Glucuronide [extracellular space] → H+ [cytosol] + SCH 57871 Glucuronide [cytosol]. Glucuronate transport in via proton symport SCH 57871 Glucuronide, no gene assigned.
- SCH 57871 [cytosol] → SCH 57871 [extracellular space]. beta-glucuronidase reaction product export SCH 57871, no gene assigned.
- H+ [extracellular space] + L-serine [extracellular space] ⇌ H+ [cytosol] + L-serine [cytosol]. L-serine reversible transport via proton symport, no gene assigned.
- H+ [extracellular space] + Nw 1689 Acyl Glucuronide [extracellular space] → H+ [cytosol] + Nw 1689 Acyl Glucuronide [cytosol]. Glucuronate transport in via proton symport Nw 1689 Acyl Glucuronide, no gene assigned.
- Nw 1689 (N-Dealkylated Safinamide) [cytosol] → Nw 1689 (N-Dealkylated Safinamide) [extracellular space]. beta-glucuronidase reaction product export Nw 1689 (N-Dealkylated Safinamide), no gene assigned.
- H+ [extracellular space] + Sulfathiazole Glucuronide [extracellular space] → H+ [cytosol] + Sulfathiazole Glucuronide [cytosol]. Glucuronate transport in via proton symport Sulfathiazole Glucuronide, no gene assigned.
- Sulfathiazole [cytosol] → Sulfathiazole [extracellular space]. beta-glucuronidase reaction product export Sulfathiazole, no gene assigned.
- H+ [extracellular space] + simvastatin-acyl-glucuronide [extracellular space] → H+ [cytosol] + simvastatin-acyl-glucuronide [cytosol]. Glucuronate transport in via proton symport simvastatin-acyl-glucuronide, no gene assigned.
- H+ [extracellular space] + 2-Sulfamoylacetylphenol Glucuronide [extracellular space] → H+ [cytosol] + 2-Sulfamoylacetylphenol Glucuronide [cytosol]. Glucuronate transport in via proton symport 2-Sulfamoylacetylphenol Glucuronide, no gene assigned.
- 2-Sulfamoylacetylphenol [cytosol] → 2-Sulfamoylacetylphenol [extracellular space]. beta-glucuronidase reaction product export 2-Sulfamoylacetylphenol, no gene assigned.
- simvastatin dihydroxy acid form [cytosol] → simvastatin dihydroxy acid form [extracellular space]. beta-glucuronidase reaction product export simvastatin dihydroxy acid form, no gene assigned.
- H+ [extracellular space] + SN38 glucuronide [extracellular space] → H+ [cytosol] + SN38 glucuronide [cytosol]. Glucuronate transport in via proton symport SN38 glucuronide, no gene assigned.
- SN-38 [cytosol] → SN-38 [extracellular space]. beta-glucuronidase reaction product export SN-38 (active metabolite of irinotecan), no gene assigned.
- H+ [extracellular space] + sulfate [extracellular space] ⇌ H+ [cytosol] + sulfate [cytosol]. sulfate transport in via proton symport, no gene assigned.
- ATP [cytosol] + H2O [cytosol] + Spermidine [extracellular space] → ADP [cytosol] + H+ [cytosol] + phosphate [cytosol] + Spermidine [cytosol]. spermidine transport via ABC system (EC 3.6.3.31), encoded by SAG0076_RS116120 and SAG0076_RS116130 and SAG0076_RS116125 and SAG0076_RS116115 and unknown genes.
- H+ [extracellular space] + Sulfinpyrazone Glucuronide [extracellular space] → H+ [cytosol] + Sulfinpyrazone Glucuronide [cytosol]. Glucuronate transport in via proton symport Sulfinpyrazone Glucuronide, no gene assigned.
- H+ [extracellular space] + Sulfinpyrazone Sulfone Glucuronide [extracellular space] → H+ [cytosol] + Sulfinpyrazone Sulfone Glucuronide [cytosol]. Glucuronate transport in via proton symport Sulfinpyrazone Sulfone Glucuronide, no gene assigned.
- Sulfinpyrazone Sulfone [cytosol] → Sulfinpyrazone Sulfone [extracellular space]. beta-glucuronidase reaction product export Sulfinpyrazone Sulfone, no gene assigned.
- Sulfinpyrazone [cytosol] → Sulfinpyrazone [extracellular space]. beta-glucuronidase reaction product export Sulfinpyrazone, no gene assigned.
- H+ [extracellular space] + Sitagliptin M3 (Ether Glucuronide Conjugate Of A Hydroxylated Derivative) [extracellular space] → H+ [cytosol] + Sitagliptin M3 (Ether Glucuronide Conjugate Of A Hydroxylated Derivative) [cytosol]. Glucuronate transport in via proton symport Sitagliptin M3 (Ether Glucuronide Conjugate Of A Hydroxylated Derivative), no gene assigned.
- H+ [extracellular space] + Sitagliptin M4 (N-Carbomyl Glucuronide Conjugate) [extracellular space] → H+ [cytosol] + Sitagliptin M4 (N-Carbomyl Glucuronide Conjugate) [cytosol]. Glucuronate transport in via proton symport Sitagliptin M4 (N-Carbomyl Glucuronide Conjugate), no gene assigned.
- Sitagliptin [cytosol] → Sitagliptin [extracellular space]. beta-glucuronidase reaction product export Sitagliptin, no gene assigned.
- Succinate [cytosol] ⇌ Succinate [extracellular space]. Succinate transport via diffusion, no gene assigned.
- Phosphoenolpyruvate [cytosol] + Sucrose [extracellular space] → Pyruvate [cytosol] + Sucrose 6-phosphate [cytosol]. sucrose transport via PEP:Pyr PTS (EC 2.7.1.69), encoded by SAG0076_RS113040 and SAG0076_RS111150 and unknown gene and SAG0076_RS111150.
- S-4-Hydroxywarfarin Glucuronate [extracellular space] + H+ [extracellular space] → S-4-Hydroxywarfarin Glucuronate [cytosol] + H+ [cytosol]. Glucuronate transport in via proton symport S-4-Hydroxywarfarin Glucuronate, no gene assigned.
- S-4-Hydroxywarfarin [cytosol] → S-4-Hydroxywarfarin [extracellular space]. beta-glucuronidase reaction product export S-4-Hydroxywarfarin, no gene assigned.
- S-6-Hydroxywarfarin Glucuronate [extracellular space] + H+ [extracellular space] → S-6-Hydroxywarfarin Glucuronate [cytosol] + H+ [cytosol]. Glucuronate transport in via proton symport S-6-Hydroxywarfarin Glucuronate, no gene assigned.
- S-6-Hydroxywarfarin [cytosol] → S-6-Hydroxywarfarin [extracellular space]. beta-glucuronidase reaction product export S-6-Hydroxywarfarin, no gene assigned.
- H+ [extracellular space] + N-(2-Methyl-3-Chlorophenyl)-Anthranilic Acid [extracellular space] → H+ [cytosol] + N-(2-Methyl-3-Chlorophenyl)-Anthranilic Acid [cytosol]. Glucuronate transport in via proton symport N-(2-Methyl-3-Chlorophenyl)-Anthranilic Acid, no gene assigned.
- H+ [extracellular space] + Troglitazone Glucuronide [extracellular space] → H+ [cytosol] + Troglitazone Glucuronide [cytosol]. Glucuronate transport in via proton symport Troglitazone Glucuronide, no gene assigned.
- Troglitazone [cytosol] → Troglitazone [extracellular space]. beta-glucuronidase reaction product export Troglitazone, no gene assigned.
- ATP [cytosol] + H2O [cytosol] + Thiamin [extracellular space] → ADP [cytosol] + H+ [cytosol] + phosphate [cytosol] + Thiamin [cytosol]. thiamine transport via ABC system, encoded by 1105268.3.1510.peg.
- H+ [extracellular space] + L-threonine [extracellular space] ⇌ H+ [cytosol] + L-threonine [cytosol]. L-threonine reversible transport via proton symport, no gene assigned.
- thiomethyl-sulphoxide-conjugate-acetaminophen [cytosol] → thiomethyl-sulphoxide-conjugate-acetaminophen [extracellular space]. beta-glucuronidase reaction product export thiomethyl-sulphoxide-conjugate-acetaminophen, no gene assigned.
- Tolfenamic Acid 1A [cytosol] → Tolfenamic Acid 1A [extracellular space]. beta-glucuronidase reaction product export Tolfenamic Acid 1A, no gene assigned.
- Tolfenamic Acid 1B [cytosol] → Tolfenamic Acid 1B [extracellular space]. beta-glucuronidase reaction product export Tolfenamic Acid 1B, no gene assigned.
- Tolfenamic Acid 1X [cytosol] → Tolfenamic Acid 1X [extracellular space]. beta-glucuronidase reaction product export Tolfenamic Acid 1X, no gene assigned.
- Tolfenamic Acid 2A [cytosol] → Tolfenamic Acid 2A [extracellular space]. beta-glucuronidase reaction product export Tolfenamic Acid 2A, no gene assigned.
- Tolfenamic Acid 2 [cytosol] → Tolfenamic Acid 2 [extracellular space]. beta-glucuronidase reaction product export Tolfenamic Acid 2, no gene assigned.
- Tolfenamic Acid 3 [cytosol] → Tolfenamic Acid 3 [extracellular space]. beta-glucuronidase reaction product export Tolfenamic Acid 3, no gene assigned.
- Tolfenamic Acid 4 [cytosol] → Tolfenamic Acid 4 [extracellular space]. beta-glucuronidase reaction product export Tolfenamic Acid 4, no gene assigned.
- H+ [extracellular space] + N-(2-Hydroxymethyl-3-Chlorophenyl)-Anthranilic Acid [extracellular space] → H+ [cytosol] + N-(2-Hydroxymethyl-3-Chlorophenyl)-Anthranilic Acid [cytosol]. Glucuronate transport in via proton symport N-(2-Hydroxymethyl-3-Chlorophenyl)-Anthranilic Acid, no gene assigned.
- H+ [extracellular space] + N-(2-Hydroxymethyl-3-Chloro-4-Hydroxyphenyl)-Anthranilic Acid [extracellular space] → H+ [cytosol] + N-(2-Hydroxymethyl-3-Chloro-4-Hydroxyphenyl)-Anthranilic Acid [cytosol]. Glucuronate transport in via proton symport N-(2-Hydroxymethyl-3-Chloro-4-Hydroxyphenyl)-Anthranilic Acid, no gene assigned.
- H+ [extracellular space] + N-(2-Formyl-3-Chlorophenyl) Anthranilic Acid [extracellular space] → H+ [cytosol] + N-(2-Formyl-3-Chlorophenyl) Anthranilic Acid [cytosol]. Glucuronate transport in via proton symport N-(2-Formyl-3-Chlorophenyl) Anthranilic Acid, no gene assigned.
- H+ [extracellular space] + Tolfenamic Acid M4A [extracellular space] → H+ [cytosol] + Tolfenamic Acid M4A [cytosol]. Glucuronate transport in via proton symport Tolfenamic Acid M4A, no gene assigned.
- H+ [extracellular space] + N-(2-Methyl-3- Chloro-4-Hydroxyphenyl)-Anthranilic Acid [extracellular space] → H+ [cytosol] + N-(2-Methyl-3- Chloro-4-Hydroxyphenyl)-Anthranilic Acid [cytosol]. Glucuronate transport in via proton symport N-(2-Methyl-3- Chloro-4-Hydroxyphenyl)-Anthranilic Acid, no gene assigned.
- H+ [extracellular space] + Tolfenamic Acid M5A [extracellular space] → H+ [cytosol] + Tolfenamic Acid M5A [cytosol]. Glucuronate transport in via proton symport Tolfenamic Acid M5A, no gene assigned.
- H+ [extracellular space] + Tolfenamic Acid M5B [extracellular space] → H+ [cytosol] + Tolfenamic Acid M5B [cytosol]. Glucuronate transport in via proton symport Tolfenamic Acid M5B, no gene assigned.
- H+ [extracellular space] + N-(2-Carboxy-3-Chlorophenyl)-Anthranilic Acid [extracellular space] → H+ [cytosol] + N-(2-Carboxy-3-Chlorophenyl)-Anthranilic Acid [cytosol]. Glucuronate transport in via proton symport N-(2-Carboxy-3-Chlorophenyl)-Anthranilic Acid, no gene assigned.
- H+ [extracellular space] + N-(2-Methyl-3-Chloro-4-Metoxyphenyl)-Anthranilic Acid [extracellular space] → H+ [cytosol] + N-(2-Methyl-3-Chloro-4-Metoxyphenyl)-Anthranilic Acid [cytosol]. Glucuronate transport in via proton symport N-(2-Methyl-3-Chloro-4-Metoxyphenyl)-Anthranilic Acid, no gene assigned.
- Tolfenamic Acid [cytosol] → Tolfenamic Acid [extracellular space]. beta-glucuronidase reaction product export Tolfenamic Acid, no gene assigned.
- H+ [extracellular space] + Telmisartan Glucuronide [extracellular space] → H+ [cytosol] + Telmisartan Glucuronide [cytosol]. Glucuronate transport in via proton symport Telmisartan Glucuronide, no gene assigned.
- Telmisartan [cytosol] → Telmisartan [extracellular space]. beta-glucuronidase reaction product export Telmisartan, no gene assigned.
- thiomethyl-conjugate-acetaminophen [cytosol] → thiomethyl-conjugate-acetaminophen [extracellular space]. beta-glucuronidase reaction product export thiomethyl-conjugate-acetaminophen, no gene assigned.
- H+ [extracellular space] + Tolcapone N-Acetyl Amino Glucuronide [extracellular space] → H+ [cytosol] + Tolcapone N-Acetyl Amino Glucuronide [cytosol]. Glucuronate transport in via proton symport Tolcapone N-Acetyl Amino Glucuronide, no gene assigned.
- Tolcapone N-Acetyl Amino Metabolite [cytosol] → Tolcapone N-Acetyl Amino Metabolite [extracellular space]. beta-glucuronidase reaction product export Tolcapone N-Acetyl Amino Metabolite, no gene assigned.
- H+ [extracellular space] + Tolcapone Amine Glucuronide [extracellular space] → H+ [cytosol] + Tolcapone Amine Glucuronide [cytosol]. Glucuronate transport in via proton symport Tolcapone Amine Glucuronide, no gene assigned.
- Tolcapone Amine Derivative [cytosol] → Tolcapone Amine Derivative [extracellular space]. beta-glucuronidase reaction product export Tolcapone Amine Derivative, no gene assigned.
- H+ [extracellular space] + Tolcapone 3-Beta-D-Glucuronide [extracellular space] → H+ [cytosol] + Tolcapone 3-Beta-D-Glucuronide [cytosol]. Glucuronate transport in via proton symport Tolcapone 3-Beta-D-Glucuronide, no gene assigned.
- Tolcapone [cytosol] → Tolcapone [extracellular space]. beta-glucuronidase reaction product export Tolcapone?è, no gene assigned.
- Tempol Hydroxylamine [cytosol] → Tempol Hydroxylamine [extracellular space]. beta-glucuronidase reaction product export Tempol Hydroxylamine, no gene assigned.
- H+ [extracellular space] + Tempol 1-O-Glucuronide And 4-O-Glucoside [extracellular space] → H+ [cytosol] + Tempol 1-O-Glucuronide And 4-O-Glucoside [cytosol]. Glucuronate transport in via proton symport Tempol 1-O-Glucuronide And 4-O-Glucoside, no gene assigned.
- H+ [extracellular space] + Tempol 4-O-Glucuronide [extracellular space] → H+ [cytosol] + Tempol 4-O-Glucuronide [cytosol]. Glucuronate transport in via proton symport Tempol 4-O-Glucuronide, no gene assigned.
- Tempol 4-O-Glucoside [cytosol] → Tempol 4-O-Glucoside [extracellular space]. beta-glucuronidase reaction product export Tempol 4-O-Glucoside, no gene assigned.
- Phosphoenolpyruvate [cytosol] + Trehalose [extracellular space] → Pyruvate [cytosol] + alpha,alpha-Trehalose 6-phosphate [cytosol]. trehalose transport via PEP:Pyr PTS (EC 2.7.1.69), encoded by unknown gene and SAG0076_RS114970 and SAG0076_RS113040 and SAG0076_RS114970.
- H+ [extracellular space] + L-tryptophan [extracellular space] ⇌ H+ [cytosol] + L-tryptophan [cytosol]. L-tryptophan reversible transport via proton symport, no gene assigned.
- H+ [extracellular space] + thiomethyl-sulphoxide-acetaminophen-glucuronide [extracellular space] → H+ [cytosol] + thiomethyl-sulphoxide-acetaminophen-glucuronide [cytosol]. Glucuronate transport in via proton symport thiomethyl-sulphoxide-acetaminophen-glucuronide, no gene assigned.
- H+ [extracellular space] + L-tyrosine [extracellular space] ⇌ H+ [cytosol] + L-tyrosine [cytosol]. L-tyrosine reversible transport via proton symport, no gene assigned.
- H+ [extracellular space] + uracil [extracellular space] → H+ [cytosol] + uracil [cytosol]. uracil transport in via proton symport, encoded by WP_000174081.1 or SAG0076_RS116285.
- ATP [cytosol] + H2O [cytosol] + L-valine [extracellular space] → ADP [cytosol] + H+ [cytosol] + phosphate [cytosol] + L-valine [cytosol]. L-valine transport via ABC system, encoded by 1105268.3.2016_22.peg or 1105268.3.2017_23.peg or 1105268.3.2018_26.peg or 1105268.3.2019_25.peg or 1105268.3.2020_24.peg.
- L-valine [extracellular space] ⇌ L-valine [cytosol]. L-Valine Transport via Diffusion (Extracellular to Cytosol), encoded by 1105268.3.777_29.peg.
- H+ [extracellular space] + L-valine [extracellular space] → H+ [cytosol] + L-valine [cytosol]. L valine transport in via proton symport, encoded by SAG0076_RS110900 or SAG0076_RS116715.
- Sodium [extracellular space] + L-valine [extracellular space] → Sodium [cytosol] + L-valine [cytosol]. L-Valine Transport in via Sodium Symport, encoded by 1105268.3.1964_27.peg.
- H+ [extracellular space] + Xanthine [extracellular space] → H+ [cytosol] + Xanthine [cytosol]. xanthine transport in via proton symport, encoded by 1105268.3.889.peg.
- Chloride [extracellular space] ⇌ Chloride [cytosol]. Major Facilitator(MFS) TCDB:2.A.1.14.6, encoded by SAG0076_RS117830 or SAG0076_RS114690.
- 1,4-Dihydroxy-2-naphthoate [extracellular space] ⇌ 1,4-Dihydroxy-2-naphthoate [cytosol]. Transport of 1,4-Dihydroxy-2-naphthoate, hypothetical reaction, no gene assigned.
- Cadmium [cytosol] + H+ [extracellular space] + potassium [extracellular space] ⇌ Cadmium [extracellular space] + H+ [cytosol] + potassium [cytosol]. cadmium transport out via antiport, reversible, encoded by SAG0076_RS118500.
- potassium [extracellular space] ⇌ potassium [cytosol]. potassium transport via uniport reversible (facilitated diffusion), no gene assigned.
- H+ [extracellular space] + potassium [cytosol] → H+ [cytosol] + potassium [extracellular space]. potassium proton antiporter irreversible, encoded by (SAG0076_RS110870 or SAG0076_RS110690) or (SAG0076_RS110685 or SAG0076_RS110875).
- H+ [extracellular space] + potassium [extracellular space] + Zinc [cytosol] ⇌ H+ [cytosol] + potassium [cytosol] + Zinc [extracellular space]. Zinc transport out via antiport, encoded by SAG0076_RS118500.
- ATP [cytosol] + H2O [cytosol] + Zinc [extracellular space] → ADP [cytosol] + H+ [cytosol] + phosphate [cytosol] + Zinc [cytosol]. zinc transport via ABC system (EC 3.6.3.5), encoded by SAG0076_RS115150 and unknown gene and SAG0076_RS115145.
- ATP [cytosol] + Cu2+ [extracellular space] + H2O [cytosol] → ADP [cytosol] + Cu2+ [cytosol] + H+ [cytosol] + phosphate [cytosol]. Copper transport via ABC system (EC 3.6.3.4), encoded by SAG0076_RS117545.
- ATP [cytosol] + Cu2+ [cytosol] + H2O [cytosol] → ADP [cytosol] + Cu2+ [extracellular space] + H+ [cytosol] + phosphate [cytosol]. Copper export via ATPase (EC 3.6.3, 3.6.3.4), encoded by SAG0076_RS117545.
- H+ [extracellular space] + Hesperetin 3-O-Glucuronide (Aglycone Of Hesperidin) [extracellular space] → H+ [cytosol] + Hesperetin 3-O-Glucuronide (Aglycone Of Hesperidin) [cytosol]. Glucuronate transport in via proton symport Hesperetin 3-O-Glucuronide (Aglycone Of Hesperidin), no gene assigned.
- Hesperetin 3-O-Glucuronide (Aglycone Of Hesperidin) [cytosol] → Hesperetin 3-O-Glucuronide (Aglycone Of Hesperidin) [extracellular space]. beta-glucuronidase reaction product export Hesperetin 3-O-Glucuronide (Aglycone Of Hesperidin), no gene assigned.
- H+ [extracellular space] + Hesperetin 7-O-Glucuronide (Aglycone Of Hesperidin) [extracellular space] → H+ [cytosol] + Hesperetin 7-O-Glucuronide (Aglycone Of Hesperidin) [cytosol]. Glucuronate transport in via proton symport Hesperetin 7-O-Glucuronide (Aglycone Of Hesperidin), no gene assigned.
- Hesperetin 7-O-Glucuronide (Aglycone Of Hesperidin) [cytosol] → Hesperetin 7-O-Glucuronide (Aglycone Of Hesperidin) [extracellular space]. beta-glucuronidase reaction product export Hesperetin 7-O-Glucuronide (Aglycone Of Hesperidin), no gene assigned.
- ATP [cytosol] + H2O [cytosol] + magnesium [extracellular space] → ADP [cytosol] + H+ [cytosol] + magnesium [cytosol] + phosphate [cytosol]. magnesium transport via ABC system (EC 3.6.3.2), no gene assigned.
- magnesium [cytosol] ⇌ magnesium [extracellular space]. magnesium transport in/out via permease (no H+), encoded by (QOR44_RS04195 or WP_000812121.1) or (SAG0076_RS114250 or SAG0076_RS113295 or SAG0076_RS111220).
- ATP [cytosol] + H2O [cytosol] + D-ribose [cytosol] → ADP [cytosol] + H+ [cytosol] + phosphate [cytosol] + D-ribose [extracellular space]. D-ribose transport out via ABC system, encoded by SAG0076_RS117900 and SAG0076_RS117895 and SAG0076_RS117885 and SAG0076_RS117890.
- ATP [cytosol] + H2O [cytosol] + D-ribose [extracellular space] → ADP [cytosol] + H+ [cytosol] + phosphate [cytosol] + D-ribose [cytosol]. D-ribose transport via ABC system (EC 3.6.3.17), encoded by SAG0076_RS117890 and SAG0076_RS117895 and SAG0076_RS117885 and SAG0076_RS117900.
- H+ [extracellular space] + N-(2-Methyl-3-Chloro-5-Hydroxyphenyl)-Anthranilic Acid [extracellular space] → H+ [cytosol] + N-(2-Methyl-3-Chloro-5-Hydroxyphenyl)-Anthranilic Acid [cytosol]. Glucuronate transport in via proton symport N-(2-Methyl-3-Chloro-5-Hydroxyphenyl)-Anthranilic Acid, no gene assigned.
- N-(2-Methyl-3-Chloro-5-Hydroxyphenyl)-Anthranilic Acid [cytosol] → N-(2-Methyl-3-Chloro-5-Hydroxyphenyl)-Anthranilic Acid [extracellular space]. beta-glucuronidase reaction product export N-(2-Methyl-3-Chloro-5-Hydroxyphenyl)-Anthranilic Acid, no gene assigned.